Arginine and proline metabolism in Chlamydia trachomatis serovar G (strain G/9768)
Subsystem of Path2Models BMID000000142818, a genome-scale metabolic model of Chlamydia trachomatis serovar G (strain G/9768). It holds 1 reaction and 1 gene.
The model assigns no subsystems; reactions are grouped by the KEGG pathway of their KEGG reaction, so a group may be only a fragment of its pathway. Arrows are two-way because the pipeline did not curate directions.

- H(+) + L-argininium(1+) <=> CO(2) + agmatinium(2+) in the intracellular. L-arginine carboxy-lyase (agmatine-forming) (EC 4.1.1.19), encoded by MetaCyc_GJU4_394_MONOMER. KEGG R00566.